One subsystem of EMBL GEMs Massilibacterium senegalense mt8, a genome-scale metabolic model of Massilibacterium senegalense mt8: 6 reactions and 6 genes.
The model file names no subsystems; reactions are grouped by the subsystem or pathway that their identifiers have in BiGG, VMH, KEGG or MetaCyc, so a group may be only a fragment of its pathway.

reaction | equation | compartment | EC | gene rule | PMID
Histidinol-phosphatase | H2O + L-Histidinol phosphate -> L-Histidinol + Phosphate | cytosol | 3.1.3.15 | WP_062197098.1 | -
Histidinol dehydrogenase | H2O + L-Histidinol + 2 NAD+ -> 3 H+ + L-Histidine + 2 NADH | cytosol | 1.1.1.23 | WP_062199736.1 | -
1-(5-phosphoribosyl)-5-[(5-phosphoribosylamino)methylideneamino)imidazole-4-carboxamide isomerase | 1-(5-Phosphoribosyl)-5-[(5-phosphoribosylamino)methylideneamino]imidazole-4-carboxamide <-> 5-[(5-phospho-1-deoxyribulos-1-ylamino)methylideneamino]-1-(5-phosphoribosyl)imidazole-4-carboxamide | cytosol | 5.3.1.16 | WP_062199730.1 | -
Phosphoribosylpyrophosphate synthetase | ATP + Alpha-D-Ribose 5-phosphate <-> AMP + H+ + 5-Phospho-alpha-D-ribose 1-diphosphate | cytosol | 2.7.6.1 | WP_062200992.1 | -
ATP phosphoribosyltransferase | ATP + 5-Phospho-alpha-D-ribose 1-diphosphate -> Diphosphate + 1-(5-Phosphoribosyl)-ATP | cytosol | 2.4.2.17 | WP_062199738.1 | -
Phosphoribosyl-ATP pyrophosphatase | H2O + 1-(5-Phosphoribosyl)-ATP -> H+ + Diphosphate + 1-(5-Phosphoribosyl)-AMP | cytosol | 3.6.1.31 | WP_062199726.1 | -

Subsystem: Histidine metabolism